One subsystem of AGORA2 Salmonella enterica subsp enterica serovar Typhi str Ty2, a genome-scale metabolic model of Salmonella enterica subsp enterica serovar Typhi str Ty2, version 2.01: 20 reactions and 37 genes.

1. aspartate kinase, irreversible
   L-aspartate + ATP → 4-Phospho-L-aspartate + ADP  (cytosol)
   Genes: 209261.6.1.peg or 209261.6.3799.peg or 209261.6.4467.peg

2. aspartate-semialdehyde dehydrogenase, EC 1.2.1.11
   L-Aspartate 4-semialdehyde + NADP+ + phosphate ⇌ 4-Phospho-L-aspartate + H+ + NADPH  (cytosol)
   Genes: 209261.6.4314_2.peg
   MetaNetX MNXR832

3. Choline sulfate sulfohydrolase, EC 3.1.6.6
   Choline sulfate + H2O → Choline + H+ + sulfate  (cytosol)
   Genes: T_RS23715
   MetaNetX MNXR1156

4. choline dehydrogenase, EC 1.1.1.-, 1.1.1.1
   Choline + NAD+ → betaine aldehyde + H+ + NADH  (cytosol)
   Genes: T_RS08455 or WP_000864933.1 or WP_000787713.1 or T_RS07550
   Rhea 33054; KEGG R08557; MetaNetX MNXR96697

5. homoserine dehydrogenase (NADH), EC 1.1.1.3
   L-homoserine + NAD+ ⇌ L-Aspartate 4-semialdehyde + H+ + NADH  (cytosol)
   Genes: 209261.6.1_1.peg or 209261.6.3799_1.peg
   MetaNetX MNXR3044

6. homoserine dehydrogenase (NADPH), EC 1.1.1.3
   L-homoserine + NADP+ ⇌ L-Aspartate 4-semialdehyde + H+ + NADPH  (cytosol)
   Genes: 209261.6.1.peg or 209261.6.3799.peg
   MetaNetX MNXR3045

7. homoserine kinase, EC 2.7.1.39
   ATP + L-homoserine → ADP + H+ + O-phosphonato-L-homoserine(2-)  (cytosol)
   Genes: 209261.6.2_6.peg
   Rhea 13988; KEGG R01771; MetaNetX MNXR100737

8. Threonine Synthase, EC 4.2.3.1
   H2O + O-phosphonato-L-homoserine(2-) → phosphate + L-threonine  (cytosol)
   Genes: 209261.6.3.peg
   KEGG R01466; MetaNetX MNXR104846

9. Threonine aldolase
   L-threonine → Acetaldehyde + Glycine  (cytosol)
   Genes: 209261.6.2189.peg

10. glycine-cleavage complex, EC 1.4.4.2
   Glycine + H+ + Lipoylprotein → S-Aminomethyldihydrolipoylprotein + CO2  (cytosol)
   Genes: T_RS15060
   MetaNetX MNXR55549

11. glycine cleavage complex, EC 2.1.2.10
   S-Aminomethyldihydrolipoylprotein + 5,6,7,8-Tetrahydrofolate → Dihydrolipolprotein + 5,10-Methylenetetrahydrofolate + Ammonium  (cytosol)
   Genes: (T_RS15070 and T_RS15065) or (T_RS01800 or WP_001028592.1)
   MetaNetX MNXR82977

12. glycine-cleavage complex, EC 1.8.1.4
   Dihydrolipolprotein + NAD+ → H+ + Lipoylprotein + NADH  (cytosol)
   Genes: (T_RS15065 and T_RS15060) or unknown genes and T_RS15065) or WP_000972985.1
   MetaNetX MNXR2572

13. Glycine Hydroxymethyltransferase, Reversible, EC 2.1.2.1
   L-serine + 5,6,7,8-Tetrahydrofolate ⇌ Glycine + H2O + 5,10-Methylenetetrahydrofolate  (cytosol)
   Genes: 209261.6.325.peg or 209261.6.3794.peg
   Rhea 15484; KEGG R00945; MetaNetX MNXR100142

14. glycine C-acetyltransferase irreversible
   Acetyl-CoA + Glycine → L-2-amino-3-oxobutanoic acid + CoA  (cytosol)
   Genes: 209261.6.4125_4.peg

15. L-threonine dehydrogenase, EC 1.1.1.103
   NAD+ + L-threonine → L-2-amino-3-oxobutanoic acid + H+ + NADH  (cytosol)
   Genes: 209261.6.4126.peg
   MetaNetX MNXR69968

16. L-Threonine Deaminase, EC 4.3.1.19
   L-threonine → 2-Oxobutanoate + Ammonium  (cytosol)
   Genes: 209261.6.2113_1.peg or 209261.6.2114_1.peg or 209261.6.3443_2.peg or 209261.6.3677_3.peg
   KEGG R00996; MetaNetX MNXR104714

17. O-carbamoyl-L-serine ammonia-lyase (decarboxylating; pyruvate-forming)
   H2O + H+ + O-Carbamoyl-L-serine ⇌ CO2 + 2 Ammonium + Pyruvate  (cytosol)
   Genes: WP_000443204.1 or WP_000626388.1 or WP_000624274.1

18. Phosphoserine Transaminase, EC 2.6.1.52
   3-phosphonatooxypyruvate(3-) + L-glutamate → 2-Oxoglutarate + O-Phospho-L-serine  (cytosol)
   Genes: 209261.6.2143_2.peg
   Rhea 14332; KEGG R04173; MetaNetX MNXR103225

19. Phosphoserine Phosphatase (L-Serine), EC 3.1.3.3
   H2O + O-Phospho-L-serine → phosphate + L-serine  (cytosol)
   Genes: 209261.6.4994_4.peg or 209261.6.4995_4.peg or 209261.6.714_4.peg
   Rhea 21211; KEGG R00582; MetaNetX MNXR103260

20. d_Serine deaminase, EC 4.3.1.18
   D-serine → Ammonium + Pyruvate  (cytosol)
   Genes: WP_000427787.1 or T_RS18895
   MetaNetX MNXR84189

Subsystem: Glycine, serine, alanine, and threonine metabolism